NAD metabolism in Enterococcus faecalis str Symbioflor 1
Subsystem of AGORA2 Enterococcus faecalis str Symbioflor 1, a genome-scale metabolic model of Enterococcus faecalis str Symbioflor 1, version 2.01. It holds 14 reactions and 17 genes.

1. NAD Kinase (NADK), EC 2.7.1.23
   ATP + NAD+ → ADP + H+ + NADP+  (cytosol)
   Genes: EFS1_RS10970

2. NAD kinase (dTTP) (NADK2), EC 2.7.1.23
   dTTP + NAD+ → dTDP + H+ + NADP+  (cytosol)
   Genes: EFS1_RS10970

3. nicotinamide-nucleotide adenylyltransferase (NMNAT), EC 2.7.7.1, 2.7.7.18
   ATP + H+ + NMN → NAD+ + Diphosphate  (cytosol)
   Genes: EFS1_RS11675

4. NMN phosphatase (NMNPH), EC 3.1.3.2
   ADP + H+ + NMN → ATP + N-Ribosylnicotinamide  (cytosol)
   Genes: EFS1_RS05800

5. Purine-Nucleoside Phosphorylase (PNP), EC 2.4.2.-, 2.4.2.1
   phosphate + N-Ribosylnicotinamide ⇌ H+ + Nicotinamide + alpha-D-Ribose 1-phosphate  (cytosol)
   Genes: (EFS1_RS00660 or EFS1_RS00665) or EFS1_RS00660 or (WP_002356180.1 or WP_002359338.1)

6. nicotinamidase (NNAM), EC 3.5.1.19
   H2O + Nicotinamide → Nicotinate + Ammonium  (cytosol)
   Genes: EFS1_RS13405

7. NAPRTase (NAPRT), EC 2.4.2.11
   H+ + Nicotinate + 5-Phospho-alpha-D-ribose 1-diphosphate → Nicotinate D-ribonucleotide + Diphosphate  (cytosol)
   Genes: EFS1_RS10765 or WP_002356538.1

8. Nicotinate-Nucleotide Adenylyltransferase (NNATr), EC 2.7.7.1, 2.7.7.18
   ATP + H+ + Nicotinate D-ribonucleotide → Deamino-NAD+ + Diphosphate  (cytosol)
   Genes: 1261557.3.2280_4.peg

9. NAD synthase (nh3) (NADS1), EC 6.3.1.5, 6.3.5.1
   ATP + Deamino-NAD+ + Ammonium → AMP + H+ + NAD+ + Diphosphate  (cytosol)
   Genes: 1261557.3.2097.peg

10. NAD Synthase (Glutamine-Hydrolysing) (NADS2), EC 6.3.5.1
   ATP + Deamino-NAD+ + L-glutamine + H2O → AMP + L-glutamate + H+ + NAD+ + Diphosphate  (cytosol)
   Genes: WP_002365764.1

11. Nicotinate-nucleotide dimethylbenzimidazole phosphoribosyltransferase (NNDMBRT), EC 2.4.2.21
   5,6-Dimethylbenzimidazole + Nicotinate D-ribonucleotide → N1-(5-Phospho-alpha-D-ribosyl)-5,6-dimethylbenzimidazole + H+ + Nicotinate  (cytosol)

12. nucleotide phosphatase (NP1_r), EC 2.4.2.1
   H+ + Nicotinate + alpha-D-Ribose 1-phosphate ⇌ Nicotinate D-ribonucleoside + phosphate  (cytosol)
   Genes: (EFS1_RS00665 or EFS1_RS00660) or (WP_002356180.1 or WP_002359338.1)

13. Nicotinate D-Ribonucleotide Phosphohydrolase (NT5C), EC 3.1.3.-, 3.1.3.5
   H2O + Nicotinate D-ribonucleotide → Nicotinate D-ribonucleoside + phosphate  (cytosol)
   Genes: WP_002411004.1 or EFS1_RS00295

14. NADH peroxidase (NPR)
   Hydrogen peroxide + H+ + NADH → 2 H2O + NAD+  (cytosol)
   Genes: (WP_002357926.1 or EFS1_RS08525) or (WP_002357926.1 or EFS1_RS08525)